O-Antigen nucleotide sugar biosynthesis - Candidatus Kinetoplastidibacterium blastocrithidiae TCC012E
KEGG pathway kbt00541
Organism: Candidatus Kinetoplastidibacterium blastocrithidiae TCC012E (Prokaryotes > Bacteria > Betaproteobacteria > Kinetoplastidibacterium)
Genes are placed on KEGG's reference pathway by orthology. The organism may not use every step.
Class: Metabolism > Glycan biosynthesis and metabolism

## CMP-KDO biosynthesis, ribulose-5P => CMP-KDO (module M00063, complete in this genome)
Step 1: D-Ribulose 5-phosphate <=> D-Arabinose 5-phosphate. D-Arabinose 5-phosphate <=> D-Ribulose 5-phosphate (R01530, EC 5.3.1.13). Catalysed by arabinose-5-phosphate isomerase: BCUE_0081.
Step 2: D-Arabinose 5-phosphate => 3-Deoxy-D-manno-octulosonate 8-phosphate. 3-Deoxy-D-manno-octulosonate 8-phosphate + Orthophosphate <=> Phosphoenolpyruvate + D-Arabinose 5-phosphate + H2O (R03254, EC 2.5.1.55). Catalysed by 2-dehydro-3-deoxyphosphooctonate aldolase (KDO 8-P synthase): BCUE_0707.
Step 3: 3-Deoxy-D-manno-octulosonate 8-phosphate => 3-Deoxy-D-manno-octulosonate. 3-Deoxy-D-manno-octulosonate 8-phosphate + H2O <=> 3-Deoxy-D-manno-octulosonate + Orthophosphate (R03350, EC 3.1.3.45). Catalysed by 3-deoxy-D-manno-octulosonate 8-phosphate phosphatase (KDO 8-P phosphatase): BCUE_0082.
Step 4: 3-Deoxy-D-manno-octulosonate => CMP-3-deoxy-D-manno-octulosonate. CTP + 3-Deoxy-D-manno-octulosonate <=> Diphosphate + CMP-3-deoxy-D-manno-octulosonate (R03351, EC 2.7.7.38). Catalysed by 3-deoxy-manno-octulosonate cytidylyltransferase (CMP-KDO synthetase): BCUE_0519.

## Further reactions
  CDP-4-dehydro-6-deoxy-D-glucose => CDP-4-dehydro-3,6-dideoxy-D-glucose. CDP-4-dehydro-3,6-dideoxy-D-glucose + NAD+ + H2O <=> CDP-4-dehydro-6-deoxy-D-glucose + NADH + H+ (R03391, EC 1.17.1.1). Catalysed by CDP-4-dehydro-6-deoxyglucose reductase, E3: BCUE_0656.
  CDP-4-dehydro-6-deoxy-D-glucose => CDP-4-dehydro-3,6-dideoxy-D-glucose. CDP-4-dehydro-3,6-dideoxy-D-glucose + NADP+ + H2O <=> CDP-4-dehydro-6-deoxy-D-glucose + NADPH + H+ (R03392, EC 1.17.1.1). Catalysed by CDP-4-dehydro-6-deoxyglucose reductase, E3: BCUE_0656.
  N-Acetyl-alpha-D-glucosamine 1-phosphate => UDP-N-acetyl-alpha-D-glucosamine. UTP + N-Acetyl-alpha-D-glucosamine 1-phosphate <=> Diphosphate + UDP-N-acetyl-alpha-D-glucosamine (R00416, EC 2.7.7.23). Catalysed by bifunctional UDP-N-acetylglucosamine pyrophosphorylase / glucosamine-1-phosphate N-acetyltransferase: BCUE_0247.

## Modules complete in this genome
  CMP-KDO biosynthesis, ribulose-5P => CMP-KDO (M00063)
